One subsystem of Path2Models BMID000000141617, a genome-scale metabolic model of Lactobacillus rhamnosus (strain Lc 705): 1 reaction and 3 genes.
The model assigns no subsystems; reactions are grouped by the KEGG pathway of their KEGG reaction, so a group may be only a fragment of its pathway. Arrows are two-way because the pipeline did not curate directions.

1. L-tyrosine:2-oxoglutarate aminotransferase, EC 2.6.1.1, 2.6.1.5, 2.6.1.57, 2.6.1.9
   2-oxoglutarate + L-tyrosine zwitterion <-> 3-(4-hydroxyphenyl)pyruvate + L-glutamate  (intracellular)
   Genes: LC705_01452 or LC705_01463 or MetaCyc_GHIC_1428_MONOMER

Subsystem: Novobiocin biosynthesis